One subsystem of iECO103_1326 (pascalaldo/bigg_models_data), a genome-scale metabolic model of an organism or community that the file does not name: 37 reactions and 28 genes.
The model file names no subsystems; reactions are grouped by the subsystem or pathway that their identifiers have in BiGG, VMH, KEGG or MetaCyc, so a group may be only a fragment of its pathway.

reaction | equation | compartment | EC | gene rule | PMID
murein D,D-endopeptidase (murein3px4p) (periplasm) | H2O + two disacharide linked murein units, tripeptide crosslinked tetrapeptide (A2pm->D-ala) (middle of chain) -> two linked disacharide tetrapeptide and tripeptide murein units (uncrosslinked, middle of chain) | periplasm | - | ECO103_3929 or ECO103_2793 or ECO103_2610 | -
murein lytic transglycosylase (murein4p3p) (periplasm) | two linked disacharide tetrapeptide and tripeptide murein units (uncrosslinked, middle of chain) -> N-Acetyl-D-glucosamine(anhydrous)N-Acetylmuramyl-tripeptide + N-Acetyl-D-glucosamine(anhydrous)N-Acetylmuramyl-tetrapeptide | periplasm | - | ECO103_1295 or ECO103_3079 or ECO103_3546 or ECO103_5253 or ECO103_3356 or ECO103_3236 | -
N-Acetyl-D-glucosamine(anhydrous)N-Acetylmuramyl-tripeptide amidase (periplasm) | N-Acetyl-D-glucosamine(anhydrous)N-Acetylmuramyl-tripeptide + H2O -> L-alanine-D-glutamate-meso-2,6-diaminoheptanedioate + N-Acetyl-D-glucosamine(anhydrous)N-Acetylmuramic acid | periplasm | - | ECO103_2953 or ECO103_3376 or ECO103_4962 | -
tripeptide (LalaDgluMdap) transport via ABC system (periplasm) | L-alanine-D-glutamate-meso-2,6-diaminoheptanedioate [periplasm] + ATP [cytosol] + H2O [cytosol] -> L-alanine-D-glutamate-meso-2,6-diaminoheptanedioate [cytosol] + ADP [cytosol] + H+ [cytosol] + Phosphate [cytosol] | several | - | ECO103_1496 and ECO103_1344 and ECO103_1345 and ECO103_1346 and ECO103_1347 | -
L-alanyl-gamma-D-glutamyl-meso-diaminopimelate hydrolase | L-alanine-D-glutamate-meso-2,6-diaminoheptanedioate + H2O -> meso-2,6-Diaminoheptanedioate + L-alanine-D-glutamate | cytosol | - | ECO103_1491 | -
L-alanyl-gamma-glutamate epimerase | L-alanine-D-glutamate <-> L-alanine-L-glutamate | cytosol | 5.1.1.20 | ECO103_1490 | -
L-alanyl-gamma-L-glutamate peptidase | L-alanine-L-glutamate + H2O -> L-Alanine + L-Glutamate | cytosol | 3.4.13.18 | ECO103_0252 | -
UDP-N-acetylmuramate:L-alanyl-gamma-D-glutamyl-meso-diaminopimelate ligase | L-alanine-D-glutamate-meso-2,6-diaminoheptanedioate + ATP + UDP-N-acetylmuramate -> ADP + H+ + Phosphate + UDP-N-acetylmuramoyl-L-alanyl-D-gamma-glutamyl-meso-2,6-diaminopimelate | cytosol | - | ECO103_5029 | -
GlcNAc-anhMurNAc transport in via proton symport (periplasm) | N-Acetyl-D-glucosamine(anhydrous)N-Acetylmuramic acid [periplasm] + H+ [periplasm] -> N-Acetyl-D-glucosamine(anhydrous)N-Acetylmuramic acid [cytosol] + H+ [cytosol] | several | - | ECO103_0410 | -
N-Acetyl-D-glucosamine(anhydrous)N-Acetylmuramyl beta -1,4-N-acetylglucosaminidase | N-Acetyl-D-glucosamine(anhydrous)N-Acetylmuramic acid + H2O -> N-Acetyl-D-glucosamine + 1,6-anhydrous-N-Acetylmuramate | cytosol | - | ECO103_1152 | -
N-acetylglucosamine kinase | N-Acetyl-D-glucosamine + ATP -> N-Acetyl-D-glucosamine 6-phosphate + ADP + H+ | cytosol | 2.7.1.59 | ECO103_1164 | -
1,6-anhydrous-N-Acetylmuramate kinase | 1,6-anhydrous-N-Acetylmuramate + ATP + H2O -> N-acetylmuramate 6-phosphate + ADP + H+ | cytosol | - | ECO103_1781 | -
GlcNAc-anhMurNAc tripeptide transport in via proton symport (periplasm) | N-Acetyl-D-glucosamine(anhydrous)N-Acetylmuramyl-tripeptide [periplasm] + H+ [periplasm] -> N-Acetyl-D-glucosamine(anhydrous)N-Acetylmuramyl-tripeptide [cytosol] + H+ [cytosol] | several | - | ECO103_0410 | -
N-Acetyl-D-glucosamine(anhydrous)N-Acetylmuramyl-tripeptide amidase | N-Acetyl-D-glucosamine(anhydrous)N-Acetylmuramyl-tripeptide + H2O -> L-alanine-D-glutamate-meso-2,6-diaminoheptanedioate + N-Acetyl-D-glucosamine(anhydrous)N-Acetylmuramic acid | cytosol | - | ECO103_0110 | -
N-Acetyl-D-glucosamine(anhydrous)N-Acetylmuramyl-tripeptide beta -1,4-N-acetylglucosaminidase | N-Acetyl-D-glucosamine(anhydrous)N-Acetylmuramyl-tripeptide + H2O -> N-Acetyl-D-glucosamine + 1,6-anhydrous-N-Acetylmuramyl-tripeptide | cytosol | - | ECO103_1152 | -
anhydrous-N-Acetylmuramyl-tripeptide amidase | 1,6-anhydrous-N-Acetylmuramyl-tripeptide + H2O -> L-alanine-D-glutamate-meso-2,6-diaminoheptanedioate + 1,6-anhydrous-N-Acetylmuramate | cytosol | - | ECO103_0110 | -
N-Acetyl-D-glucosamine(anhydrous)N-Acetylmuramyl-tetrapeptide amidase (periplasm) | N-Acetyl-D-glucosamine(anhydrous)N-Acetylmuramyl-tetrapeptide + H2O -> L-alanine-D-glutamate-meso-2,6-diaminoheptanedioate-D-alanine + N-Acetyl-D-glucosamine(anhydrous)N-Acetylmuramic acid | periplasm | - | ECO103_2953 or ECO103_3376 or ECO103_4962 | -
tetrapeptide L,D-carboxypeptidase (periplasm) | L-alanine-D-glutamate-meso-2,6-diaminoheptanedioate-D-alanine + H2O -> L-alanine-D-glutamate-meso-2,6-diaminoheptanedioate + D-Alanine | periplasm | - | - | -
tetrapeptide (LalaDgluMdapDala) transport via ABC system (periplasm) | L-alanine-D-glutamate-meso-2,6-diaminoheptanedioate-D-alanine [periplasm] + ATP [cytosol] + H2O [cytosol] -> L-alanine-D-glutamate-meso-2,6-diaminoheptanedioate-D-alanine [cytosol] + ADP [cytosol] + H+ [cytosol] + Phosphate [cytosol] | several | - | ECO103_1343 and ECO103_1344 and ECO103_1345 and ECO103_1346 and ECO103_1347 | -
tetrapeptide L,D-carboxypeptidase | L-alanine-D-glutamate-meso-2,6-diaminoheptanedioate-D-alanine + H2O -> L-alanine-D-glutamate-meso-2,6-diaminoheptanedioate + D-Alanine | cytosol | - | ECO103_1294 | -
UDP-N-acetylmuramate:L-alanyl-gamma-D-glutamyl-meso-diaminopimelate-D-alanine ligase | L-alanine-D-glutamate-meso-2,6-diaminoheptanedioate-D-alanine + ATP + UDP-N-acetylmuramate -> ADP + H+ + Phosphate + UDP-N-acetylmuramoyl-L-alanyl-D-gamma-glutamyl-meso-2,6-diaminopimelate-D-alanine | cytosol | - | ECO103_5029 | -
UDP-N-acetylmuramoyl-L-alanyl-D-gamma-glutamyl-meso-2,6-diaminopimelate-D-alanine L,D-carboxypeptidase | H2O + UDP-N-acetylmuramoyl-L-alanyl-D-gamma-glutamyl-meso-2,6-diaminopimelate-D-alanine -> D-Alanine + UDP-N-acetylmuramoyl-L-alanyl-D-gamma-glutamyl-meso-2,6-diaminopimelate | cytosol | - | ECO103_1294 | -
N-Acetyl-D-glucosamine(anhydrous)N-Acetylmuramyl-tetrapeptide L,D-carboxypeptidase (periplasmic) | N-Acetyl-D-glucosamine(anhydrous)N-Acetylmuramyl-tetrapeptide + H2O -> D-Alanine + N-Acetyl-D-glucosamine(anhydrous)N-Acetylmuramyl-tripeptide | periplasm | - | - | -
GlcNAc-anhMurNAc tetrapeptide transport in via proton symport (periplasm) | N-Acetyl-D-glucosamine(anhydrous)N-Acetylmuramyl-tetrapeptide [periplasm] + H+ [periplasm] -> N-Acetyl-D-glucosamine(anhydrous)N-Acetylmuramyl-tetrapeptide [cytosol] + H+ [cytosol] | several | - | ECO103_0410 | -
N-Acetyl-D-glucosamine(anhydrous)N-Acetylmuramyl-tetrapeptide amidase | N-Acetyl-D-glucosamine(anhydrous)N-Acetylmuramyl-tetrapeptide + H2O -> L-alanine-D-glutamate-meso-2,6-diaminoheptanedioate-D-alanine + N-Acetyl-D-glucosamine(anhydrous)N-Acetylmuramic acid | cytosol | - | ECO103_0110 | -
N-Acetyl-D-glucosamine(anhydrous)N-Acetylmuramyl-tetrapeptide L,D-carboxypeptidase | N-Acetyl-D-glucosamine(anhydrous)N-Acetylmuramyl-tetrapeptide + H2O -> D-Alanine + N-Acetyl-D-glucosamine(anhydrous)N-Acetylmuramyl-tripeptide | cytosol | - | ECO103_1294 | -
N-Acetyl-D-glucosamine(anhydrous)N-Acetylmuramyl-tetrapeptide beta -1,4-N-acetylglucosaminidase | N-Acetyl-D-glucosamine(anhydrous)N-Acetylmuramyl-tetrapeptide + H2O -> N-Acetyl-D-glucosamine + 1,6-anhydrous-N-Acetylmuramyl-tetrapeptide | cytosol | - | ECO103_1152 | -
anhydrous-N-Acetylmuramyl-tetrapeptide amidase | 1,6-anhydrous-N-Acetylmuramyl-tetrapeptide + H2O -> L-alanine-D-glutamate-meso-2,6-diaminoheptanedioate-D-alanine + 1,6-anhydrous-N-Acetylmuramate | cytosol | - | ECO103_0110 | -
anhydrous-N-Acetylmuramyl-tetrapeptide L,D-carboxypeptidase | 1,6-anhydrous-N-Acetylmuramyl-tetrapeptide + H2O -> D-Alanine + 1,6-anhydrous-N-Acetylmuramyl-tripeptide | cytosol | - | ECO103_1294 | -
murein D,D-endopeptidase (murein5px4p) (periplasm) | H2O + two disacharide linked murein units, pentapeptide crosslinked tetrapeptide (A2pm->D-ala) (middle of chain) -> two linked disacharide pentapeptide and tetrapeptide murein units (uncrosslinked, middle of chain) | periplasm | - | ECO103_3929 or ECO103_2793 or ECO103_2610 | -
murein D,D-endopeptidase (murein4px4px4p) (periplasm) | H2O + three disacharide linked murein units (tetrapeptide crosslinked tetrapeptide (A2pm->D-ala) & tetrapeptide corsslinked tetrapeptide (A2pm->D-ala)) (middle of chain) -> three disacharide linked murein units (tetrapeptide crosslinked tetrapeptide (A2pm->D-ala), one uncrosslinked tetrapaptide) (middle of chain) | periplasm | - | ECO103_3929 or ECO103_2793 or ECO103_2610 | -
murein lytic transglycosylase (murein4px4p4p) (periplasm) | three disacharide linked murein units (tetrapeptide crosslinked tetrapeptide (A2pm->D-ala), one uncrosslinked tetrapaptide) (middle of chain) -> N-Acetyl-D-glucosamine(anhydrous)N-Acetylmuramyl-tetrapeptide + two disacharide linked murein units, tetrapeptide corsslinked tetrapeptide (A2pm->D-ala) (middle of chain) | periplasm | - | ECO103_3236 or ECO103_1295 or ECO103_3546 or ECO103_3079 or ECO103_5253 or ECO103_3356 | -
murein D,D-endopeptidase (murein4px4p) (periplasm) | H2O + two disacharide linked murein units, tetrapeptide corsslinked tetrapeptide (A2pm->D-ala) (middle of chain) -> two linked disacharide tetrapeptide murein units (uncrosslinked, middle of chain) | periplasm | - | ECO103_3929 or ECO103_2793 or ECO103_2610 | -
murein lytic transglycosylase (murein4p4p) (periplasm) | two linked disacharide tetrapeptide murein units (uncrosslinked, middle of chain) -> 2 N-Acetyl-D-glucosamine(anhydrous)N-Acetylmuramyl-tetrapeptide | periplasm | - | ECO103_3079 or ECO103_3546 or ECO103_5253 or ECO103_3356 or ECO103_3236 or ECO103_1295 | -
murein L,D-endopeptidase (murein3px3p) (periplasm) | H2O + two disacharide linked murein units, tripeptide crosslinked tripeptide (A2pm->A2pm) (middle of chain) -> two linked disacharide tripeptide murein units (uncrosslinked, middle of chain) | periplasm | - | - | -
murein lytic transglycosylase (murein3p3p) (periplasm) | two linked disacharide tripeptide murein units (uncrosslinked, middle of chain) -> 2 N-Acetyl-D-glucosamine(anhydrous)N-Acetylmuramyl-tripeptide | periplasm | - | ECO103_1295 or ECO103_3546 or ECO103_3079 or ECO103_5253 or ECO103_3356 or ECO103_3236 | -
murein L,D-endopeptidase (murein5px3p) (periplasm) | H2O + two disacharide linked murein units, pentapeptide corsslinked tripeptide (A2pm->A2pm) (middle of chain) -> two linked disacharide pentapeptide and tripeptide murein units (uncrosslinked, middle of chain) | periplasm | - | - | -

Genes: ECO103_1496, ECO103_1344, ECO103_1345, ECO103_1346, ECO103_1347, ECO103_1294, ECO103_1343, ECO103_1164, ECO103_0110, ECO103_2953, ECO103_3376, ECO103_4962, ECO103_1152, ECO103_0410, ECO103_1490, ECO103_1781, ECO103_1491, ECO103_0252, ECO103_3929, ECO103_2793, ECO103_2610, ECO103_3079, ECO103_3546, ECO103_5253, ECO103_3356, ECO103_3236, ECO103_1295, ECO103_5029

Subsystem: Murein Recycling